Fatty acid oxidation in Paenibacillus graminis
Subsystem of Paenibacillus_graminis_C4D1M (opencobra/cobratoolbox), a genome-scale metabolic model of Paenibacillus graminis. It holds 23 reactions and 39 genes.

1. acetyl-CoA C-acyltransferase (butanoyl-CoA) (r) (ACACT2r), EC 2.3.1.16, 2.3.1.9
   Acetyl-CoA + Butanoyl-CoA ⇌ Coenzyme A + 3-Oxohexanoyl-CoA  (cytosol)
   Genes: (g.1267.peg.4094 or g.1267.peg.5316 or g.1267.peg.1422 or g.1267.peg.1255 or g.1267.peg.4387 or g.1267.peg.1802 or g.1267.peg.484 or g.1267.peg.5468 or g.1267.peg.177 or g.1267.peg.4578) or (g.1267.peg.1255 or g.1267.peg.1422 or g.1267.peg.5316 or g.1267.peg.4094 or g.1267.peg.5275 or g.1267.peg.1235 or g.1267.peg.4578 or g.1267.peg.177)

2. acetyl-CoA C-acyltransferase (hexanoyl-CoA) (r) (ACACT3r), EC 2.3.1.9
   Acetyl-CoA + Hexanoyl-CoA (n-C6:0CoA) ⇌ Coenzyme A + 3-Oxooctanoyl-CoA  (cytosol)
   Genes: g.1267.peg.177 or g.1267.peg.484 or g.1267.peg.5468 or g.1267.peg.4578 or g.1267.peg.1802 or g.1267.peg.4387 or g.1267.peg.4094 or g.1267.peg.5316 or g.1267.peg.1255 or g.1267.peg.1422

3. acetyl-CoA C-acyltransferase (octanoyl-CoA) (r) (ACACT4r), EC 2.3.1.16, 2.3.1.9
   Acetyl-CoA + Octanoyl-CoA (n-C8:0CoA) ⇌ Coenzyme A + 3-Oxodecanoyl-CoA  (cytosol)
   Genes: g.1267.peg.4578 or g.1267.peg.5468 or g.1267.peg.484 or g.1267.peg.177 or g.1267.peg.1802 or g.1267.peg.4387 or g.1267.peg.5316 or g.1267.peg.1255 or g.1267.peg.1422 or g.1267.peg.4094

4. acetyl-CoA C-acyltransferase (decanoyl-CoA) (r) (ACACT5r), EC 2.3.1.9
   Acetyl-CoA + Decanoyl-CoA (n-C10:0CoA) ⇌ Coenzyme A + 3-Oxododecanoyl-CoA  (cytosol)
   Genes: g.1267.peg.1802 or g.1267.peg.177 or g.1267.peg.484 or g.1267.peg.5468 or g.1267.peg.4578 or g.1267.peg.4094 or g.1267.peg.1255 or g.1267.peg.1422 or g.1267.peg.5316 or g.1267.peg.4387

5. acetyl-CoA C-acyltransferase (dodecanoyl-CoA) (r) (ACACT6r), EC 2.3.1.16, 2.3.1.9
   Acetyl-CoA + Dodecanoyl-CoA (n-C12:0CoA) ⇌ Coenzyme A + 3-Oxotetradecanoyl-CoA  (cytosol)
   Genes: g.1267.peg.4094 or g.1267.peg.1255 or g.1267.peg.1422 or g.1267.peg.5316 or g.1267.peg.4387 or g.1267.peg.1802 or g.1267.peg.484 or g.1267.peg.5468 or g.1267.peg.177 or g.1267.peg.4578

6. fatty-acyl-ACP hydrolase (FA80ACPHi), EC 3.1.2.21
   Water + Octanoyl-ACP (n-C8:0ACP) → proton + acyl carrier protein + octanoate (n-C8:0)  (cytosol)
   Genes: g.1267.peg.2427

7. Acetyl-CoA ACP transacylase (ACOATA), EC 2.3.1.-, 2.3.1.179, 2.3.1.180
   acyl carrier protein + Acetyl-CoA ⇌ Coenzyme A + Acetyl-ACP  (cytosol)
   Genes: g.1267.peg.4895 and (g.1267.peg.2043 or g.1267.peg.4761 or g.1267.peg.3989 or g.1267.peg.3456 or g.1267.peg.4356)

8. Malonyl-CoA-ACP transacylase (MCOATA), EC 2.3.1.-, 2.3.1.0, 2.3.1.39
   acyl carrier protein + Malonyl-CoA ⇌ Coenzyme A + Malonyl-[acyl-carrier protein]  (cytosol)
   Genes: g.1267.peg.4726 or g.1267.peg.4367

9. fatty-acid--CoA ligase (tetradecanoate) (FACOAL140)
   ATP + Coenzyme A + tetradecanoate (n-C14:0) ⇌ AMP + Diphosphate + Tetradecanoyl-CoA (n-C14:0CoA)  (cytosol)
   Genes: g.1267.peg.2338 or g.1267.peg.4244 or g.1267.peg.3628 or g.1267.peg.200 or g.1267.peg.4548 or g.1267.peg.5822 or g.1267.peg.5778 or g.1267.peg.3488 or g.1267.peg.5111 or g.1267.peg.4952 or g.1267.peg.6108 or g.1267.peg.4137 or g.1267.peg.2692 or g.1267.peg.6049 or g.1267.peg.4036 or g.1267.peg.4776 or g.1267.peg.4068

10. acetyl-CoA C-acyltransferase (tetradecanoyl-CoA) (r) (ACACT7r), EC 2.3.1.155, 2.3.1.16, 2.3.1.9
   Acetyl-CoA + Tetradecanoyl-CoA (n-C14:0CoA) ⇌ Coenzyme A + 3-oxopalmitoyl-CoA(4-)  (cytosol)
   Genes: g.1267.peg.5316 or g.1267.peg.1255 or g.1267.peg.1422 or g.1267.peg.4094 or g.1267.peg.4387 or g.1267.peg.1802 or g.1267.peg.4578 or g.1267.peg.5468 or g.1267.peg.484 or g.1267.peg.177

11. fatty-acid--CoA ligase (hexadecenoate) (FACOAL161)
   ATP + Coenzyme A + Hexadecenoate (n-C16:1) ⇌ AMP + Diphosphate + Hexadecenoyl-CoA (n-C16:1CoA)  (cytosol)
   Genes: g.1267.peg.5778 or g.1267.peg.5822 or g.1267.peg.4548 or g.1267.peg.3628 or g.1267.peg.4244 or g.1267.peg.200 or g.1267.peg.2338 or g.1267.peg.4952 or g.1267.peg.3488 or g.1267.peg.5111 or g.1267.peg.6049 or g.1267.peg.2692 or g.1267.peg.4137 or g.1267.peg.6108 or g.1267.peg.4068 or g.1267.peg.4776 or g.1267.peg.4036

12. fatty-acid--CoA ligase (ANTEISO15) (FACOALAI15)
   ATP + Coenzyme A + Fatty acid (Anteiso-C15:0) ⇌ AMP + Diphosphate + fa4coa,Anteiso-C15:0 CoA Anteisopentadecanoyl-CoA  (cytosol)
   Genes: g.1267.peg.4244 or g.1267.peg.3628 or g.1267.peg.200 or g.1267.peg.2338 or g.1267.peg.5778 or g.1267.peg.4548 or g.1267.peg.5822 or g.1267.peg.5111 or g.1267.peg.3488 or g.1267.peg.4952 or g.1267.peg.4137 or g.1267.peg.6108 or g.1267.peg.2692 or g.1267.peg.6049 or g.1267.peg.4036 or g.1267.peg.4776 or g.1267.peg.4068

13. fatty-acid--CoA ligase (ANTEISO17) (FACOALAI17)
   ATP + Coenzyme A + Fatty acid (Anteiso-C17:0) ⇌ AMP + Diphosphate + fa12coa,Anteiso-C17:0 CoA Anteisoheptadecanoyl-CoA  (cytosol)
   Genes: g.1267.peg.4036 or g.1267.peg.4776 or g.1267.peg.4068 or g.1267.peg.4137 or g.1267.peg.6108 or g.1267.peg.2692 or g.1267.peg.6049 or g.1267.peg.3488 or g.1267.peg.5111 or g.1267.peg.4952 or g.1267.peg.3628 or g.1267.peg.200 or g.1267.peg.4244 or g.1267.peg.2338 or g.1267.peg.5778 or g.1267.peg.4548 or g.1267.peg.5822

14. fatty-acid--CoA ligase (ISO14) (FACOALI14)
   ATP + Coenzyme A + Fatty acid (Iso-C14:0) ⇌ AMP + Diphosphate + fa1coa,Iso-C14:0 CoA Isotetradecanoyl-CoA  (cytosol)
   Genes: g.1267.peg.3488 or g.1267.peg.5111 or g.1267.peg.4952 or g.1267.peg.2338 or g.1267.peg.4244 or g.1267.peg.3628 or g.1267.peg.200 or g.1267.peg.4548 or g.1267.peg.5822 or g.1267.peg.5778 or g.1267.peg.4036 or g.1267.peg.4776 or g.1267.peg.4068 or g.1267.peg.6108 or g.1267.peg.4137 or g.1267.peg.2692 or g.1267.peg.6049

15. fatty-acid--CoA ligase (ISO15) (FACOALI15)
   ATP + Coenzyme A + Fatty acid (Iso-C15:0) ⇌ AMP + Diphosphate + fa3coa,Iso-C15:0 CoA Isopentadecanoyl-CoA  (cytosol)
   Genes: g.1267.peg.4036 or g.1267.peg.4776 or g.1267.peg.4068 or g.1267.peg.6108 or g.1267.peg.4137 or g.1267.peg.2692 or g.1267.peg.6049 or g.1267.peg.5111 or g.1267.peg.3488 or g.1267.peg.4952 or g.1267.peg.2338 or g.1267.peg.3628 or g.1267.peg.4244 or g.1267.peg.200 or g.1267.peg.4548 or g.1267.peg.5822 or g.1267.peg.5778

16. fatty-acid--CoA ligase (ISO16) (FACOALI16)
   ATP + Coenzyme A + Fatty acid (iso-C16:0) ⇌ AMP + Diphosphate + fa6coa,Iso-C16:0 CoA Isohexadecanoyl-CoA  (cytosol)
   Genes: g.1267.peg.4548 or g.1267.peg.5822 or g.1267.peg.5778 or g.1267.peg.2338 or g.1267.peg.3628 or g.1267.peg.200 or g.1267.peg.4244 or g.1267.peg.4952 or g.1267.peg.5111 or g.1267.peg.3488 or g.1267.peg.2692 or g.1267.peg.6049 or g.1267.peg.6108 or g.1267.peg.4137 or g.1267.peg.4776 or g.1267.peg.4068 or g.1267.peg.4036

17. fatty-acid--CoA ligase (ISO17) (FACOALI17)
   ATP + Coenzyme A + Fatty acid (Iso-C17:0) ⇌ AMP + Diphosphate + fa11coa, Iso-C17:0 CoA Isoheptadecanoyl-CoA  (cytosol)
   Genes: g.1267.peg.5778 or g.1267.peg.4548 or g.1267.peg.5822 or g.1267.peg.200 or g.1267.peg.3628 or g.1267.peg.4244 or g.1267.peg.2338 or g.1267.peg.4952 or g.1267.peg.5111 or g.1267.peg.3488 or g.1267.peg.2692 or g.1267.peg.6049 or g.1267.peg.4137 or g.1267.peg.6108 or g.1267.peg.4776 or g.1267.peg.4068 or g.1267.peg.4036

18. fatty-acid-CoA thioesterase (hexadecanoate) (FACOAE160), EC 3.1.2.2, 3.1.2.22
   Water + Palmitoyl-CoA (n-C16:0CoA) → proton + Coenzyme A + Hexadecanoate (n-C16:0)  (cytosol)
   Genes: g.1267.peg.5321

19. fatty-acid--CoA ligase (hexadecanoate) (FACOAL160), EC 6.2.1.3
   ATP + Coenzyme A + Hexadecanoate (n-C16:0) ⇌ AMP + Diphosphate + Palmitoyl-CoA (n-C16:0CoA)  (cytosol)
   Genes: g.1267.peg.200 or g.1267.peg.3628 or g.1267.peg.4244 or g.1267.peg.2338 or g.1267.peg.5778 or g.1267.peg.4548 or g.1267.peg.5822 or g.1267.peg.3488 or g.1267.peg.5111 or g.1267.peg.4952 or g.1267.peg.4137 or g.1267.peg.6108 or g.1267.peg.2692 or g.1267.peg.6049 or g.1267.peg.4036 or g.1267.peg.4776 or g.1267.peg.4068

20. fatty-acid-CoA thioesterase (octadecanoate) (FACOAE180), EC 3.1.2.2
   Water + Stearoyl-CoA (n-C18:0CoA) → proton + Coenzyme A + octadecanoate (n-C18:0)  (cytosol)
   Genes: g.1267.peg.5321

21. fatty-acid--CoA ligase (octadecanoate) (FACOAL180), EC 6.2.1.3
   ATP + Coenzyme A + octadecanoate (n-C18:0) ⇌ AMP + Diphosphate + Stearoyl-CoA (n-C18:0CoA)  (cytosol)
   Genes: g.1267.peg.4137 or g.1267.peg.6108 or g.1267.peg.6049 or g.1267.peg.2692 or g.1267.peg.4036 or g.1267.peg.4068 or g.1267.peg.4776 or g.1267.peg.200 or g.1267.peg.3628 or g.1267.peg.4244 or g.1267.peg.2338 or g.1267.peg.5778 or g.1267.peg.5822 or g.1267.peg.4548 or g.1267.peg.5111 or g.1267.peg.3488 or g.1267.peg.4952

22. fatty-acid-CoA thioesterase (octadecenoate) (FACOAE181)
   Water + Octadecenoyl-CoA (n-C18:1CoA) → proton + Coenzyme A + octadecenoate (n-C18:1)  (cytosol)
   Genes: g.1267.peg.5321

23. fatty-acid--CoA ligase (octadecenoate) (FACOAL181)
   ATP + Coenzyme A + octadecenoate (n-C18:1) ⇌ AMP + Diphosphate + Octadecenoyl-CoA (n-C18:1CoA)  (cytosol)
   Genes: g.1267.peg.4952 or g.1267.peg.3488 or g.1267.peg.5111 or g.1267.peg.5778 or g.1267.peg.5822 or g.1267.peg.4548 or g.1267.peg.3628 or g.1267.peg.200 or g.1267.peg.4244 or g.1267.peg.2338 or g.1267.peg.4068 or g.1267.peg.4776 or g.1267.peg.4036 or g.1267.peg.6049 or g.1267.peg.2692 or g.1267.peg.4137 or g.1267.peg.6108

Genes: g.1267.peg.4094, g.1267.peg.5316, g.1267.peg.1422, g.1267.peg.1255, g.1267.peg.4387, g.1267.peg.1802, g.1267.peg.484, g.1267.peg.5468, g.1267.peg.177, g.1267.peg.4578, g.1267.peg.5275, g.1267.peg.1235, g.1267.peg.4895, g.1267.peg.2043, g.1267.peg.4761, g.1267.peg.3989, g.1267.peg.3456, g.1267.peg.4356, g.1267.peg.2427, g.1267.peg.5321, g.1267.peg.2338, g.1267.peg.4244, g.1267.peg.3628, g.1267.peg.200, g.1267.peg.4548, g.1267.peg.5822, g.1267.peg.5778, g.1267.peg.3488, g.1267.peg.5111, g.1267.peg.4952, g.1267.peg.6108, g.1267.peg.4137, g.1267.peg.2692, g.1267.peg.6049, g.1267.peg.4036, g.1267.peg.4776, g.1267.peg.4068, g.1267.peg.4726, g.1267.peg.4367